One subsystem of MEint4252Balanced (celawson87/reverseEcology), a genome-scale metabolic model of an organism or community that the file does not name: 6 reactions and 5 genes.

1. citrate hydro-lyase, EC 4.2.1.3
   Citrate <-> Isocitrate  (cytoplasm)
   Genes: unknown genes and kb|g.236121.CDS.425

2. Isocitrate:NADP+ oxidoreductase (decarboxylating), EC 1.1.1.42
   NADP + Isocitrate <-> H+ + Oxalosuccinate + NADPH  (cytoplasm)
   Genes: kb|g.236121.CDS.275

3. Oxalosuccinate:NADP+ oxidoreductase (decarboxylating), EC 1.1.1.42
   H+ + Oxalosuccinate -> CO2 + 2-Oxoglutarate  (cytoplasm)
   Genes: kb|g.236121.CDS.275

4. (S)-Malate hydro-lyase, EC 4.2.1.2
   L-Malate <-> Fumarate + H2O  (cytoplasm)
   Genes: kb|g.236121.CDS.660

5. citrate hydro-lyase, EC 4.2.1.3, 4.2.1.4
   Citrate <-> H2O + cis-Aconitate  (cytoplasm)
   Genes: unknown gene and kb|g.236121.CDS.425

6. succinyl-CoA:enzyme N6-(dihydrolipoyl)lysine S-succinyltransferase, EC 2.3.1.61
   Dihydrolipoamide + Succinyl-CoA <-> CoA + S-Succinyldihydrolipoamide  (cytoplasm)
   Genes: kb|g.236121.CDS.737 or kb|g.236121.CDS.545

Subsystem: TCA Cycle